Biosynthesis of unsaturated fatty acids in Saccharomyces cerevisiae S288C
Subsystem of Model Exported from COBRA Toolbox (hongzhonglu/yeast_GEM_multi_omics_analysis), a genome-scale metabolic model of Saccharomyces cerevisiae S288C. It holds 16 reactions and 5 genes.

1. peroxisomal acyl-CoA thioesterase (r_0847)
   H2O + palmitoyl-CoA => CoA + H+ + palmitate  (cytoplasm)
   Genes: TES1 [YJR019C]

2. elongase II (3-oxooctadecanoyl-CoA) (r_2156)
   malonyl-CoA + H+ + palmitoyl-CoA => CO2 + CoA + 3-oxooctadecanoyl-CoA  (cytoplasm)
   Genes: ELO2 [YCR034W]

3. elongase II or III (3-oxoicosanoyl-CoA) (r_2157)
   malonyl-CoA + H+ + stearoyl-CoA => CO2 + CoA + 3-oxoicosanoyl-CoA  (cytoplasm)
   Genes: ELO2 [YCR034W] or ELO3 [YLR372W]

4. elongase II or III (3-oxodocosanoyl-CoA) (r_2158)
   malonyl-CoA + H+ + icosanoyl-CoA => CO2 + CoA + 3-oxodocosanoyl-CoA  (cytoplasm)
   Genes: ELO2 [YCR034W] or ELO3 [YLR372W]

5. elongase II or III (3-oxotetracosanoyl-CoA) (r_2159)
   malonyl-CoA + H+ + docosanoyl-CoA => CO2 + CoA + 3-oxotetracosanoyl-CoA  (cytoplasm)
   Genes: ELO2 [YCR034W] or ELO3 [YLR372W]

6. elongase III (3-oxohexacosanoyl-CoA) (r_2160)
   malonyl-CoA + H+ + tetracosanoyl-CoA => CO2 + CoA + 3-oxohexacosanoyl-CoA  (cytoplasm)
   Genes: ELO3 [YLR372W]

7. B-hydroxyacyl-CoA dehydratase (trans-tetradec-2-enoyl-CoA) (r_2168)
   (S)-3-hydroxytetradecanoyl-CoA <=> H2O + trans-tetradec-2-enoyl-CoA  (cytoplasm)
   Genes: PHS1 [YJL097W]

8. B-hydroxyacyl-CoA dehydratase (trans-hexadec-2-enoyl-CoA) (r_2169)
   (S)-3-hydroxypalmitoyl-CoA <=> H2O + trans-hexadec-2-enoyl-CoA  (cytoplasm)
   Genes: PHS1 [YJL097W]

9. B-hydroxyacyl-CoA dehydratase (trans-octadec-2-enoyl-CoA) (r_2170)
   3-hydroxyoctadecanoyl-CoA <=> H2O + trans-octadec-2-enoyl-CoA  (cytoplasm)
   Genes: PHS1 [YJL097W]

10. B-hydroxyacyl-CoA dehydratase (trans-icos-2-enoyl-CoA) (r_2171)
   3-hydroxyicosanoyl-CoA <=> H2O + trans-icos-2-enoyl-CoA  (cytoplasm)
   Genes: PHS1 [YJL097W]

11. B-hydroxyacyl-CoA dehydratase (trans-docos-2-enoyl-CoA) (r_2172)
   3-hydroxydocosanoyl-CoA <=> H2O + trans-docos-2-enoyl-CoA  (cytoplasm)
   Genes: PHS1 [YJL097W]

12. B-hydroxyacyl-CoA dehydratase (trans-tetracos-2-enoyl-CoA) (r_2173)
   3-hydroxytetracosanoyl-CoA => H2O + trans-tetracos-2-enoyl-CoA  (cytoplasm)
   Genes: PHS1 [YJL097W]
   Note: MetaNetX ID curated (PR #220) | rxnDirection curated (PR #227)

13. B-hydroxyacyl-CoA dehydratase (trans-hexacos-2-enoyl-CoA) (r_2174)
   (S)-3-hydroxyhexacosanoyl-CoA <=> H2O + trans-hexacos-2-enoyl-CoA  (cytoplasm)
   Genes: PHS1 [YJL097W]

14. palmitoyl-CoA desaturase (n-C16:0CoA -> n-C16:1CoA), ER membrane (r_2182)
   H+ + palmitoyl-CoA + oxygen + NADH => 2 H2O + palmitoleoyl-CoA(4-) + NAD  (cytoplasm)
   Genes: OLE1 [YGL055W]

15. stearoyl-CoA desaturase (n-C18:0CoA -> n-C18:1CoA), ER membrane (r_2183)
   H+ + stearoyl-CoA + oxygen + NADH => 2 H2O + NAD + oleoyl-CoA  (cytoplasm)
   Genes: OLE1 [YGL055W]

16. palmitoyl-CoA hydrolase (r_4583)
   H2O + trans-2,cis-9-octadecadienoyl-CoA => CoA + H+ + (9Z,12Z)-octadecadienoate  (cytoplasm)
   Note: metabolites observed in metabolomics data (PR #156)

Genes: TES1, ELO2, ELO3, PHS1, OLE1